Carbon metabolism - Pseudomonas defluvii
KEGG pathway pdeu01200
Organism: Pseudomonas defluvii (Prokaryotes > Bacteria > other Gammaproteobacteria > Pseudomonas)
Genes are placed on KEGG's reference pathway by orthology. The organism may not use every step.
Only part of this genome's gene assignments is listed here.
Class: Pathway map

Carbon metabolism is the most basic aspect of life. This map presents an overall view of central carbon metabolism, where the number of carbons is shown for each compound denoted by a circle, excluding a cofactor (CoA, CoM, THF, or THMPT) that is replaced by an asterisk. The map contains carbon utilization pathways of glycolysis (map00010), pentose phosphate pathway (map00030), and citrate cycle (map00020), and six known carbon fixation pathways (map00710 and map00720) as well as some pathways of methane metabolism (map00680). The six carbon fixation pathways are: (1) reductive pentose phosphate cycle (Calvin cycle) in plants and cyanobacteria that perform oxygenic photosynthesis, (2) reductive citrate cycle in photosynthetic green sulfur bacteria and some chemolithoautotrophs, (3) 3-hydroxypropionate bi-cycle in photosynthetic green nonsulfur bacteria, two variants of 4-hydroxybutyrate pathways in Crenarchaeota called (4) hydroxypropionate-hydroxybutyrate cycle and (5) dicarboxylate-hydroxybutyrate cycle, and (6) reductive acetyl-CoA pathway in methanogenic bacteria.

Pentose phosphate pathway (Pentose phosphate cycle) (module M00004, complete in this genome):
1. beta-D-Glucose 6-phosphate => D-Glucono-1,5-lactone 6-phosphate. beta-D-Glucose 6-phosphate + NADP+ <=> D-Glucono-1,5-lactone 6-phosphate + NADPH + H+ (R02736, EC 1.1.1.363, 1.1.1.49). Catalysed by glucose-6-phosphate 1-dehydrogenase: zwf (QEP73_04720), zwf (QEP73_10090), zwf (QEP73_18610). Alternatively: beta-D-Glucose 6-phosphate + NAD+ <=> D-Glucono-1,5-lactone 6-phosphate + NADH + H+ (R10907, EC 1.1.1.363). Catalysed by glucose-6-phosphate 1-dehydrogenase: zwf.
2. D-Glucono-1,5-lactone 6-phosphate => 6-Phospho-D-gluconate. D-Glucono-1,5-lactone 6-phosphate + H2O <=> 6-Phospho-D-gluconate (R02035, EC 3.1.1.31). Catalysed by 6-phosphogluconolactonase: pgl (QEP73_10095).
3. 6-Phospho-D-gluconate => D-Ribulose 5-phosphate. 6-Phospho-D-gluconate + NADP+ <=> D-Ribulose 5-phosphate + CO2 + NADPH + H+ (R01528, EC 1.1.1.44). Catalysed by 6-phosphogluconate dehydrogenase: gnd (QEP73_18615). Alternatively: 6-Phospho-D-gluconate + NAD+ <=> D-Ribulose 5-phosphate + CO2 + NADH + H+ (R10221, EC 1.1.1.343). Catalysed by 6-phosphogluconate dehydrogenase: gnd.
4. D-Ribulose 5-phosphate <=> D-Xylulose 5-phosphate (R01529, EC 5.1.3.1). Catalysed by ribulose-phosphate 3-epimerase: rpe (QEP73_02720).
5. From the product of step 3: D-Ribulose 5-phosphate <=> D-Ribose 5-phosphate. D-Ribose 5-phosphate <=> D-Ribulose 5-phosphate (R01056, EC 5.3.1.6). Catalysed by ribose 5-phosphate isomerase A: rpiA (QEP73_06485).
6. D-Ribose 5-phosphate + D-Xylulose 5-phosphate <=> Sedoheptulose 7-phosphate + D-Glyceraldehyde 3-phosphate. Sedoheptulose 7-phosphate + D-Glyceraldehyde 3-phosphate <=> D-Ribose 5-phosphate + D-Xylulose 5-phosphate (R01641, EC 2.2.1.1). Catalysed by transketolase: tkt (QEP73_07410).
7. Sedoheptulose 7-phosphate + D-Glyceraldehyde 3-phosphate <=> D-Erythrose 4-phosphate + D-Fructose 6-phosphate (R08575, EC 2.2.1.2). Catalysed by transaldolase: tal (QEP73_21015).
8. D-Erythrose 4-phosphate + D-Xylulose 5-phosphate <=> D-Fructose 6-phosphate + D-Glyceraldehyde 3-phosphate. D-Fructose 6-phosphate + D-Glyceraldehyde 3-phosphate <=> D-Erythrose 4-phosphate + D-Xylulose 5-phosphate (R01067, EC 2.2.1.1). Catalysed by transketolase: tkt.
9. D-Fructose 6-phosphate <=> alpha-D-Glucose 6-phosphate. alpha-D-Glucose 6-phosphate <=> D-Fructose 6-phosphate (R13199, EC 5.3.1.9). Catalysed by glucose-6-phosphate isomerase: pgi (QEP73_01345).
10. alpha-D-Glucose 6-phosphate <=> beta-D-Glucose 6-phosphate (R02739, EC 5.3.1.9). Catalysed by glucose-6-phosphate isomerase: pgi.

Methylcitrate cycle (module M00982, complete in this genome):
1. Oxaloacetate + Propanoyl-CoA <=> 2-Methylcitrate. 2-Methylcitrate + CoA <=> Propanoyl-CoA + Oxaloacetate + H2O (R00931, EC 2.3.3.5). Catalysed by 2-methylcitrate synthase: prpC (QEP73_13355).
2. 2-Methylcitrate => 2-Methyl-trans-aconitate. 2-Methylcitrate <=> 2-Methyl-trans-aconitate + H2O (R11263, EC 4.2.1.117). Catalysed by 2-methylcitrate dehydratase (2-methyl-trans-aconitate forming): acnD (QEP73_13360).
3. 2-Methyl-trans-aconitate <=> (Z)-But-2-ene-1,2,3-tricarboxylate (R11264, EC 5.3.3.-). Catalysed by 2-methylaconitate isomerase: prpF (QEP73_13365).
4. (Z)-But-2-ene-1,2,3-tricarboxylate <=> (2S,3R)-3-Hydroxybutane-1,2,3-tricarboxylate. (2S,3R)-3-Hydroxybutane-1,2,3-tricarboxylate <=> (Z)-But-2-ene-1,2,3-tricarboxylate + H2O (R04425, EC 4.2.1.99). Catalysed by aconitate hydratase 2 / 2-methylisocitrate dehydratase: acnB (QEP73_13375); aconitate hydratase A / 2-methylisocitrate dehydratase: acnA (QEP73_21305).
5. (2S,3R)-3-Hydroxybutane-1,2,3-tricarboxylate <=> Succinate. (2S,3R)-3-Hydroxybutane-1,2,3-tricarboxylate <=> Pyruvate + Succinate (R00409, EC 4.1.3.30). Catalysed by isocitrate/methylisocitrate lyase: aceA (QEP73_20200); methylisocitrate lyase: prpB (QEP73_13350).
6. Succinate <=> Fumarate. Quinone + Succinate <=> Hydroquinone + Fumarate (R02164, EC 1.3.5.1). Catalysed by succinate dehydrogenase flavoprotein subunit: sdhA (QEP73_13045); succinate dehydrogenase cytochrome b subunit: sdhC (QEP73_13035); succinate dehydrogenase membrane anchor subunit: sdhD (QEP73_13040).
7. Fumarate <=> (S)-Malate. (S)-Malate <=> Fumarate + H2O (R01082, EC 4.2.1.2). Catalysed by fumarate hydratase, class I: QEP73_00225.
8. (S)-Malate => Oxaloacetate. (S)-Malate + Quinone <=> Oxaloacetate + Hydroquinone (R00361, EC 1.1.5.4). Catalysed by malate dehydrogenase (quinone): mqo (QEP73_08890), mqo (QEP73_21265).

Glycolysis, core module involving three-carbon compounds (module M00002, complete in this genome):
1. Glycerone phosphate <=> D-Glyceraldehyde 3-phosphate. D-Glyceraldehyde 3-phosphate <=> Glycerone phosphate (R01015, EC 5.3.1.1). Catalysed by triosephosphate isomerase (TIM): tpiA (QEP73_01425).
2. D-Glyceraldehyde 3-phosphate <=> 3-Phospho-D-glyceroyl phosphate. D-Glyceraldehyde 3-phosphate + Orthophosphate + NAD+ <=> 3-Phospho-D-glyceroyl phosphate + NADH + H+ (R01061, EC 1.2.1.12). Catalysed by glyceraldehyde 3-phosphate dehydrogenase (phosphorylating): gap (QEP73_10030), QEP73_21110.
3. 3-Phospho-D-glyceroyl phosphate <=> 3-Phospho-D-glycerate. Reaction R01512.
4. 3-Phospho-D-glycerate <=> 2-Phospho-D-glycerate. 2-Phospho-D-glycerate <=> 3-Phospho-D-glycerate (R01518, EC 5.4.2.12). Catalysed by 2,3-bisphosphoglycerate-independent phosphoglycerate mutase: gpmI (QEP73_06975).
5. 2-Phospho-D-glycerate <=> Phosphoenolpyruvate. 2-Phospho-D-glycerate <=> Phosphoenolpyruvate + H2O (R00658, EC 4.2.1.11). Catalysed by enolase 1/2/3: eno (QEP73_10670).
6. Phosphoenolpyruvate => Pyruvate. ATP + Pyruvate <=> ADP + Phosphoenolpyruvate (R00200, EC 2.7.1.40). Catalysed by pyruvate kinase: pyk (QEP73_00200), pyk (QEP73_12520).

Serine biosynthesis, glycerate-3P => serine (module M00020, complete in this genome):
1. 3-Phospho-D-glycerate => 3-Phosphonooxypyruvate. 3-Phospho-D-glycerate + NAD+ <=> 3-Phosphonooxypyruvate + NADH + H+ (R01513, EC 1.1.1.95). Catalysed by D-3-phosphoglycerate dehydrogenase / 2-oxoglutarate reductase: serA (QEP73_06460).
2. 3-Phosphonooxypyruvate => O-Phospho-L-serine. O-Phospho-L-serine + 2-Oxoglutarate <=> 3-Phosphonooxypyruvate + L-Glutamate (R04173, EC 2.6.1.52). Catalysed by phosphoserine aminotransferase: serC (QEP73_22635).
3. O-Phospho-L-serine => L-Serine. O-Phospho-L-serine + H2O <=> L-Serine + Orthophosphate (R00582, EC 3.1.3.3). Catalysed by phosphoserine phosphatase: serB (QEP73_07665), QEP73_09690.

Citrate cycle, first carbon oxidation, oxaloacetate => 2-oxoglutarate (module M00010, complete in this genome):
1. Oxaloacetate + Acetyl-CoA <=> Citrate. Citrate + CoA <=> Acetyl-CoA + H2O + Oxaloacetate (R00351, EC 2.3.3.1, 2.3.3.5). Catalysed by citrate synthase: gltA (QEP73_13030); 2-methylcitrate synthase: prpC.
2. Citrate => Isocitrate. Citrate <=> cis-Aconitate + H2O (R01325, EC 4.2.1.3). Catalysed by aconitate hydratase 2 / 2-methylisocitrate dehydratase: acnB; aconitate hydratase A / 2-methylisocitrate dehydratase: acnA. Then: Isocitrate <=> cis-Aconitate + H2O (R01900, EC 4.2.1.3). Catalysed by aconitate hydratase 2 / 2-methylisocitrate dehydratase: acnB; aconitate hydratase A / 2-methylisocitrate dehydratase: acnA. Alternatively: Citrate <=> Isocitrate (R01324, EC 4.2.1.3). Catalysed by aconitate hydratase 2 / 2-methylisocitrate dehydratase: acnB; aconitate hydratase A / 2-methylisocitrate dehydratase: acnA.
3. Isocitrate => 2-Oxoglutarate. Reaction R01899 then R00268 or R00267 or R00709.

Reductive pentose phosphate cycle (Calvin cycle) (module M00165, partly present):
1. CO2 + D-Ribulose 1,5-bisphosphate => 3-Phospho-D-glycerate. Reaction R00024.
2. 3-Phospho-D-glycerate <=> 3-Phospho-D-glyceroyl phosphate. Reaction R01512.
3. 3-Phospho-D-glyceroyl phosphate <=> D-Glyceraldehyde 3-phosphate. Reaction R01061 (gap, QEP73_21110), as in step 2 of module M00002.
4. D-Glyceraldehyde 3-phosphate <=> Glycerone phosphate. Reaction R01015 (tpiA), as in step 1 of module M00002.
5. D-Glyceraldehyde 3-phosphate + Glycerone phosphate <=> D-Fructose 1,6-bisphosphate. D-Fructose 1,6-bisphosphate <=> Glycerone phosphate + D-Glyceraldehyde 3-phosphate (R01068, EC 4.1.2.13). Catalysed by fructose-bisphosphate aldolase, class II: fba (QEP73_07435).
6. D-Fructose 1,6-bisphosphate => D-Fructose 6-phosphate. Reaction R00762.
7. D-Fructose 6-phosphate + D-Glyceraldehyde 3-phosphate <=> D-Erythrose 4-phosphate + D-Xylulose 5-phosphate. Reaction R01067 (tkt), as in step 8 of module M00004.
8. D-Erythrose 4-phosphate + Glycerone phosphate => Sedoheptulose 1,7-bisphosphate. Sedoheptulose 1,7-bisphosphate <=> Glycerone phosphate + D-Erythrose 4-phosphate (R01829, EC 4.1.2.13). Catalysed by fructose-bisphosphate aldolase, class II: fba.
9. From the product of step 7: D-Erythrose 4-phosphate + D-Fructose 6-phosphate <=> Sedoheptulose 7-phosphate + D-Glyceraldehyde 3-phosphate. Reaction R08575 (tal), as in step 7 of module M00004.
10. From the product of step 8: Sedoheptulose 1,7-bisphosphate => Sedoheptulose 7-phosphate. Reaction R01845.
11. Sedoheptulose 7-phosphate + D-Glyceraldehyde 3-phosphate <=> D-Ribose 5-phosphate + D-Xylulose 5-phosphate. Reaction R01641 (tkt), as in step 6 of module M00004.
12. D-Ribose 5-phosphate <=> D-Ribulose 5-phosphate. Reaction R01056 (rpiA), as in step 5 of module M00004.
13. From the product of step 11: D-Xylulose 5-phosphate <=> D-Ribulose 5-phosphate. Reaction R01529 (rpe), as in step 4 of module M00004.
14. D-Ribulose 5-phosphate => D-Ribulose 1,5-bisphosphate. Reaction R01523.

Glycine cleavage system (module M00621, partly present):
1. Glycine + Lipoylprotein <=> [Protein]-S8-aminomethyldihydrolipoyllysine + CO2 (R03425, EC 1.4.4.2). Catalysed by glycine cleavage system P protein (glycine dehydrogenase): gcvP (QEP73_03840), gcvP (QEP73_09980).
2. [Protein]-S8-aminomethyldihydrolipoyllysine + Tetrahydrofolate <=> Dihydrolipoylprotein + 5,10-Methylenetetrahydrofolate + Ammonia (R04125, EC 2.1.2.10). Catalysed by glycine cleavage system T protein (aminomethyltransferase): gcvT (QEP73_03850), gcvT (QEP73_09970).
3. Dihydrolipoylprotein => Lipoylprotein. Reaction R03815.
4. From the substrate of step 2: Glycine + Tetrahydrofolate => Ammonia + 5,10-Methylenetetrahydrofolate. Glycine + Tetrahydrofolate + NAD+ <=> 5,10-Methylenetetrahydrofolate + Ammonia + CO2 + NADH + H+ (R01221, EC 1.4.1.27). Catalysed by glycine cleavage system P protein (glycine dehydrogenase): gcvP; glycine cleavage system T protein (aminomethyltransferase): gcvT; glycine cleavage system H protein: gcvH (QEP73_03845), gcvH (QEP73_09985).

Further reactions:
* Acetyl-CoA => Malonyl-CoA. ATP + Acetyl-CoA + HCO3- <=> ADP + Orthophosphate + Malonyl-CoA (R00742, EC 6.4.1.2). Catalysed by acetyl-CoA carboxylase, biotin carboxylase subunit: accC (QEP73_08130); acetyl-CoA carboxylase carboxyl transferase subunit beta: accD (QEP73_21705); acetyl-CoA carboxylase biotin carboxyl carrier protein: accB (QEP73_08135).
* 3-Hydroxypropionyl-CoA => Propenoyl-CoA. 3-Hydroxypropionyl-CoA <=> Propenoyl-CoA + H2O (R03045, EC 4.2.1.17). Catalysed by 3-hydroxyacyl-CoA dehydrogenase / enoyl-CoA hydratase / 3-hydroxybutyryl-CoA epimerase / enoyl-CoA isomerase: fadB (QEP73_21185).
* Crotonoyl-CoA <=> (S)-3-Hydroxybutanoyl-CoA. (S)-3-Hydroxybutanoyl-CoA <=> Crotonoyl-CoA + H2O (R03026, EC 4.2.1.17). Catalysed by 3-hydroxyacyl-CoA dehydrogenase / enoyl-CoA hydratase / 3-hydroxybutyryl-CoA epimerase / enoyl-CoA isomerase: fadB.
* (S)-3-Hydroxybutanoyl-CoA <=> Acetoacetyl-CoA. (S)-3-Hydroxybutanoyl-CoA + NAD+ <=> Acetoacetyl-CoA + NADH + H+ (R01975, EC 1.1.1.35). Catalysed by 3-hydroxyacyl-CoA dehydrogenase / enoyl-CoA hydratase / 3-hydroxybutyryl-CoA epimerase / enoyl-CoA isomerase: fadB.
* Acetoacetyl-CoA <=> Acetyl-CoA. 2 Acetyl-CoA <=> CoA + Acetoacetyl-CoA (R00238, EC 2.3.1.9). Catalysed by acetyl-CoA C-acetyltransferase: QEP73_20630.
* Phosphoenolpyruvate => Oxaloacetate. Orthophosphate + Oxaloacetate <=> H2O + Phosphoenolpyruvate + CO2 (R00345, EC 4.1.1.31). Catalysed by phosphoenolpyruvate carboxylase: ppc (QEP73_10435).
* Succinate <=> Succinyl-CoA. ATP + Succinate + CoA <=> ADP + Orthophosphate + Succinyl-CoA (R00405, EC 6.2.1.5). Catalysed by succinyl-CoA synthetase alpha subunit: sucD (QEP73_13075); succinyl-CoA synthetase beta subunit: sucC (QEP73_13070).
* Pyruvate => Oxaloacetate. ATP + Pyruvate + HCO3- <=> ADP + Orthophosphate + Oxaloacetate (R00344, EC 6.4.1.1). Catalysed by pyruvate carboxylase subunit A: QEP73_04700; pyruvate carboxylase subunit B: oadA (QEP73_04695).
* Hydrogen peroxide => Oxygen. 2 Hydrogen peroxide <=> Oxygen + 2 H2O (R00009, EC 1.11.1.6). Catalysed by catalase: QEP73_02355.
* Glycine => L-Serine. 5,10-Methylenetetrahydrofolate + Glycine + H2O <=> Tetrahydrofolate + L-Serine (R00945, EC 2.1.2.1). Catalysed by glycine hydroxymethyltransferase: glyA (QEP73_03185), glyA (QEP73_08590), glyA (QEP73_12865).
* D-Glycerate => 2-Phospho-D-glycerate. D-Glycerate + ATP <=> 2-Phospho-D-glycerate + ADP (R08572, EC 2.7.1.165). Catalysed by glycerate 2-kinase: QEP73_12525.
* Acetyl phosphate <=> Acetyl-CoA. Acetyl-CoA + Orthophosphate <=> CoA + Acetyl phosphate (R00230, EC 2.3.1.8). Catalysed by phosphate acetyltransferase: pta (QEP73_09085).
* Acetate => Acetyl-CoA. ATP + Acetate + CoA <=> AMP + Diphosphate + Acetyl-CoA (R00235, EC 6.2.1.1). Catalysed by acetyl-CoA synthetase: QEP73_20640.
* 10-Formyltetrahydrofolate => 5,10-Methenyltetrahydrofolate. 5,10-Methenyltetrahydrofolate + H2O <=> 10-Formyltetrahydrofolate + H+ (R01655, EC 3.5.4.9). Catalysed by methylenetetrahydrofolate dehydrogenase (NADP+) / methenyltetrahydrofolate cyclohydrolase: folD (QEP73_19615), folD (QEP73_20795).
* 5,10-Methenyltetrahydrofolate => 5,10-Methylenetetrahydrofolate. 5,10-Methylenetetrahydrofolate + NADP+ <=> 5,10-Methenyltetrahydrofolate + NADPH (R01220, EC 1.5.1.5). Catalysed by methylenetetrahydrofolate dehydrogenase (NADP+) / methenyltetrahydrofolate cyclohydrolase: folD.
* 5,10-Methylenetetrahydrofolate => 5-Methyltetrahydrofolate. 5-Methyltetrahydrofolate + NAD+ <=> 5,10-Methylenetetrahydrofolate + NADH + H+ (R07168, EC 1.5.1.54). Catalysed by methylenetetrahydrofolate reductase (NADH): metF (QEP73_07350).
* 3-Oxopropanoate => Acetyl-CoA. 3-Oxopropanoate + CoA + NAD+ <=> Acetyl-CoA + CO2 + NADH + H+ (R00705, EC 1.2.1.18, 1.2.1.27). Catalysed by malonate-semialdehyde dehydrogenase (acetylating) / methylmalonate-semialdehyde dehydrogenase: QEP73_08405.
* 3-Oxopropanoate => Acetyl-CoA. 3-Oxopropanoate + CoA + NADP+ <=> Acetyl-CoA + CO2 + NADPH + H+ (R00706, EC 1.2.1.18). Catalysed by malonate-semialdehyde dehydrogenase (acetylating) / methylmalonate-semialdehyde dehydrogenase: QEP73_08405.
* 6-Phospho-D-gluconate => 2-Dehydro-3-deoxy-6-phospho-D-gluconate. 6-Phospho-D-gluconate <=> 2-Dehydro-3-deoxy-6-phospho-D-gluconate + H2O (R02036, EC 4.2.1.12). Catalysed by phosphogluconate dehydratase: edd (QEP73_10035).
* Isocitrate => Glyoxylate. Isocitrate <=> Succinate + Glyoxylate (R00479, EC 4.1.3.1). Catalysed by isocitrate/methylisocitrate lyase: aceA.
* Pyruvate => Acetyl-CoA. Pyruvate + CoA + NAD+ <=> Acetyl-CoA + CO2 + NADH + H+ (R00209, EC 1.2.1.104). Catalysed by pyruvate dehydrogenase E1 component subunit alpha: pdhA (QEP73_14310); pyruvate dehydrogenase E1 component subunit beta: QEP73_14315; pyruvate dehydrogenase E1 component: mdeB (QEP73_00665), aceE (QEP73_03080); pyruvate dehydrogenase E2 component (dihydrolipoyllysine-residue acetyltransferase): aceF (QEP73_03085).
* 2-Oxoglutarate => Succinyl-CoA. 2-Oxoglutarate + CoA + NAD+ <=> Succinyl-CoA + CO2 + NADH + H+ (R08549, EC 1.2.1.105). Catalysed by 2-oxoglutarate dehydrogenase E2 component (dihydrolipoamide succinyltransferase): odhB (QEP73_13060).
* alpha-D-Glucose 6-phosphate <=> beta-D-Fructose 6-phosphate (R02740, EC 5.3.1.9). Catalysed by glucose-6-phosphate isomerase: pgi.
* L-Serine => Ammonia + Pyruvate. L-Serine <=> Pyruvate + Ammonia (R00220, EC 4.3.1.19). Catalysed by threonine dehydratase: ilvA (QEP73_16770).
* Formate => CO2. Formate + NAD+ <=> H+ + CO2 + NADH (R00519, EC 1.17.1.9). Catalysed by formate dehydrogenase major subunit: fdnG (QEP73_02320), fdhF (QEP73_09430), fdnG (QEP73_19420); formate dehydrogenase iron-sulfur subunit: fdxH (QEP73_02315); formate dehydrogenase subunit gamma: QEP73_19430.
* D-Gluconic acid => 6-Phospho-D-gluconate. ATP + D-Gluconic acid <=> ADP + 6-Phospho-D-gluconate (R01737, EC 2.7.1.12). Catalysed by gluconokinase: QEP73_16785.
* Formaldehyde => Formate. S-Formylglutathione + H2O <=> Formate + Glutathione (R00527, EC 3.1.2.12). Catalysed by S-formylglutathione hydrolase: fghA (QEP73_10695).
* Formaldehyde => Formate. Formaldehyde + NAD+ + H2O <=> Formate + NADH + H+ (R00604, EC 1.2.1.46). Catalysed by glutathione-independent formaldehyde dehydrogenase: fdhA (QEP73_03155).

Modules complete in this genome:
* Serine biosynthesis, glycerate-3P => serine (M00020)
* Citrate cycle, first carbon oxidation, oxaloacetate => 2-oxoglutarate (M00010)
* Citrate cycle, second carbon oxidation, 2-oxoglutarate => oxaloacetate (M00011)
* Glycolysis, core module involving three-carbon compounds (M00002)
* Pentose phosphate pathway (Pentose phosphate cycle) (M00004)
* Pentose phosphate pathway, oxidative phase, glucose-6P => ribulose-5P (M00006)
* Pentose phosphate pathway, non-oxidative phase, fructose-6P => ribose-5P (M00007)
* Entner-Doudoroff pathway, glucose-6P => glyceraldehyde-3P + pyruvate (M00008)
* Methylcitrate cycle (M00982)
